One subsystem of Shen2019 (dwgoblue/SCOOTI), a genome-scale metabolic model of Homo sapiens: 44 reactions and 44 genes.

1. 5-Hydroxyindoleacetaldehyde:NAD+ oxidoreductase (mito), EC 1.2.1.3
   5-Hydroxyindoleacetaldehyde + H2O + NAD+ -> 5-Hydroxyindoleacetate + 2 H+ + NADH  (mitochondrion)
   Genes: ALDH4A1 or ALDH1B1 or ALDH4A1 or ALDH2

2. 5-Hydroxykynurenamine decarboxy-lyase, EC 4.1.1.28
   5-Hydroxykynurenine + H+ -> 5-Hydroxykynurenamine + CO2  (cytosol)
   Genes: DDC

3. 5-Hydroxykynurenamine:oxygen oxidoreductase(deaminating)(flavin-containing), EC 1.4.3.4
   5-Hydroxykynurenamine + O2 -> 4,6-Dihydroxyquinoline + Hydrogen peroxide + Ammonium  (cytosol)
   Genes: MAOA or MAOB

4. acetyl-CoA C-acetyltransferase, EC 2.3.1.9
   2 Acetyl-CoA <-> Acetoacetyl-CoA + CoA  (cytosol)
   Genes: KRT17

5. acetyl-CoA C-acetyltransferase, mitochondrial
   2 Acetyl-CoA <-> Acetoacetyl-CoA + CoA  (mitochondrion)
   Genes: (HADHA and HADHB) or ACAT1

6. 3-hydroxyacyl-CoA dehydrogenase (acetoacetyl-CoA) (mitochondria), EC 1.1.1.35
   Acetoacetyl-CoA + H+ + NADH <-> (S)-3-Hydroxybutanoyl-CoA + NAD+  (mitochondrion)
   Genes: HSD17B10 or HADH or (HADHA and HADHB)

7. 3-hydroxyacyl-CoA dehydratase (3-hydroxybutanoyl-CoA) (mitochondria), EC 4.2.1.150, 4.2.1.17, 4.2.1.55
   (S)-3-Hydroxybutanoyl-CoA <-> Crotonoyl-CoA + H2O  (mitochondrion)
   Genes: AUH or (HADHA and HADHB) or ECHS1

8. aldehyde dehydrogenase (indole-3-acetaldehyde, NAD), mitochondrial, EC 1.2.1.3
   H2O + Indole-3-acetaldehyde + NAD+ -> 2 H+ + Indole-3-acetate + NADH  (mitochondrion)
   Genes: ALDH1B1 or ALDH4A1 or ALDH2 or ALDH4A1

9. glutaryl-CoA dehydrogenase (mitochondria), EC 1.3.8.6, 1.3.99.7
   FAD + Glutaryl-CoA + H+ -> Crotonoyl-CoA + CO2 + FADH2  (mitochondrion)
   Genes: GCDH or GCDH

10. 3-hydroxyacyl-CoA dehydrogenase (acetoacetyl-CoA) (peroxisome), EC 1.1.1.35
   Acetoacetyl-CoA + H+ + NADH <-> (S)-3-Hydroxybutanoyl-CoA + NAD+  (peroxisome)
   Genes: EHHADH or HSD17B4

11. 3-hydroxyacyl-CoA dehydratase (3-hydroxybutanoyl-CoA) (perioxisome), EC 4.2.1.150, 4.2.1.17, 4.2.1.55
   (S)-3-Hydroxybutanoyl-CoA <-> Crotonoyl-CoA + H2O  (peroxisome)
   Genes: ECH1 or EHHADH

12. L-Tryptophan decarboxy-lyase, EC 4.1.1.28
   H+ + L-Tryptophan -> CO2 + Tryptamine  (cytosol)
   Genes: DDC

13. Tryptamine:oxygen oxidoreductase(deaminating)(flavin-containing), EC 1.4.3.21, 1.4.3.22, 1.4.3.4
   H2O + O2 + Tryptamine -> Hydrogen peroxide + Indole-3-acetaldehyde + Ammonium  (cytosol)
   Genes: MAOB or AOC1 or MAOA or AOC2 or AOC2

14. aldehyde dehydrogenase (indole-3-acetaldehyde, NAD), EC 1.2.1.3
   H2O + Indole-3-acetaldehyde + NAD+ -> 2 H+ + Indole-3-acetate + NADH  (cytosol)
   Genes: ALDH1A2 or ALDH1A2 or ALDH9A1 or ALDH3A2 or ALDH1A1 or ALDH7A1 or ALDH1A2

15. L-Tryptophan,tetrahydrobiopterin:oxygen oxidoreductase (5-hydroxylating)
   O2 + Tetrahydrobiopterin + L-Tryptophan -> 5-Hydroxy-L-tryptophan + Tetrahydrobiopterin-4a-carbinolamine  (cytosol)
   Genes: TPH1 or TPH2

16. 5-Hydroxy-L-tryptophan decarboxy-lyase, EC 4.1.1.28
   5-Hydroxy-L-tryptophan + H+ -> CO2 + Serotonin  (cytosol)
   Genes: DDC

17. 5-Hydroxytryptamine:oxygen oxidoreductase(deaminating)(flavin-containing), EC 1.4.3.21, 1.4.3.22, 1.4.3.4
   H2O + O2 + Serotonin -> 5-Hydroxyindoleacetaldehyde + Hydrogen peroxide + Ammonium  (cytosol)
   Genes: MAOA or MAOB

18. 5-Hydroxyindoleacetaldehyde:oxygen oxidoreductase, EC 1.2.3.1
   5-Hydroxyindoleacetaldehyde + H2O + O2 -> 5-Hydroxyindoleacetate + Hydrogen peroxide + H+  (cytosol)
   Genes: AOX1

19. S-Adenosyl-L-methionine:N-acetylserotonin O-methyltransferase, EC 2.1.1.4
   5-Hydroxyindoleacetate + S-Adenosyl-L-methionine -> 5-Methoxyindoleacetate + S-Adenosyl-L-homocysteine + H+  (cytosol)
   Genes: ASMT

20. 5-Hydroxyindoleacetaldehyde:NAD+ oxidoreductase, EC 1.2.1.3
   5-Hydroxyindoleacetaldehyde + H2O + NAD+ -> 5-Hydroxyindoleacetate + 2 H+ + NADH  (cytosol)
   Genes: ALDH7A1 or ALDH1A2 or ALDH1A1 or ALDH1A2 or ALDH9A1 or ALDH1A2 or ALDH3A2

21. 5-Hydroxytryptamine:oxygen 2,3-dioxygenase (indole-decyclizing), EC 1.13.11.52
   O2 + Serotonin -> Formyl-5-hydroxykynurenamine  (cytosol)
   Genes: IDO1

22. Acetyl-CoA:aralkylamine N-acetyltransferase, EC 2.3.1.87
   Acetyl-CoA + Serotonin -> N-Acetylserotonin + CoA + H+  (cytosol)
   Genes: AANAT

23. S-Adenosyl-L-homocysteine:N-acetylserotonin O-methyltransferase, EC 2.1.1.4
   N-Acetylserotonin + S-Adenosyl-L-methionine -> S-Adenosyl-L-homocysteine + H+ + Melatonin  (cytosol)
   Genes: ASMT

24. Melatonin:oxygen 2,3-dioxygenase (indole-decyclizing), EC 1.13.11.52
   Melatonin + O2 -> Formyl-N-acetyl-5-methoxykynurenamine  (cytosol)
   Genes: IDO1

25. Melatonin:NADP oxidoreductase
   H+ + Melatonin + NADPH + O2 -> 6-Hydroxymelatonin + H2O + NADP+  (cytosol)
   Genes: CYP2C19 or CYP1A1 or CYP1B1 or CYP1A2

26. S-Adenosyl-L-methionine:amine N-methyltransferase (srtn), EC 2.1.1.49
   S-Adenosyl-L-methionine + Serotonin -> S-Adenosyl-L-homocysteine + H+ + N-Methylserotonin  (cytosol)
   Genes: INMT

27. 5-Hydroxy-L-tryptophan:oxygen 2,3-dioxygenase (indole-decyclizing), EC 1.13.11.52
   5-Hydroxy-L-tryptophan + O2 -> 5-Hydroxy-N-formylkynurenine  (cytosol)
   Genes: IDO1

28. L-Tryptophan:oxygen 2,3-oxidoreductase (decyclizing), EC 1.13.11.11, 1.13.11.52
   O2 + L-Tryptophan -> L-Formylkynurenine  (cytosol)
   Genes: TDO2

29. N-Formyl-L-kynurenine amidohydrolase, EC 3.5.1.9
   L-Formylkynurenine + H2O -> L-Kynurenine + Formate + H+  (cytosol)

30. kynureninase, EC 3.7.1.3
   L-Kynurenine + H2O -> L-Alanine + Anthranilate + H+  (cytosol)
   Genes: KYNU

31. kynurenine 3-monooxygenase, EC 1.14.13.9
   L-Kynurenine + H+ + NADPH + O2 -> H2O + 3-Hydroxy-L-kynurenine + NADP+  (cytosol)
   Genes: KMO

32. 3-Hydroxy-L-kynurenine:2-oxoglutarate aminotransferase, EC 2.6.1.7
   2-Oxoglutarate + 3-Hydroxy-L-kynurenine -> 4-(2-Amino-3-hydroxyphenyl)-2,4-dioxobutanoate + L-Glutamate  (cytosol)
   Genes: AADAT or KYAT1 or AADAT

33. 3-Hydroxykynurenamine decarboxy-lyase, EC 4.1.1.-
   3-Hydroxy-L-kynurenine + H+ -> 3-Hydroxykynurenamine + CO2  (cytosol)
   Genes: DDC

34. 3-Hydroxykynurenamine:oxygen oxidoreductase(deaminating)(flavin-containing), EC 1.4.3.4
   3-Hydroxykynurenamine + O2 -> 4,8-Dihydroxyquinoline + Hydrogen peroxide + Ammonium  (cytosol)
   Genes: MAOA or MAOB

35. 3-Hydroxy-L-kynurenine hydrolase, EC 3.7.1.3
   H2O + 3-Hydroxy-L-kynurenine -> 3-Hydroxyanthranilate + L-Alanine  (cytosol)
   Genes: KYNU

36. 3-hydroxyanthranilate 3,4-dioxygenase, EC 1.13.11.6
   3-Hydroxyanthranilate + O2 -> 2-Amino-3-carboxymuconate semialdehyde + H+  (cytosol)
   Genes: HAAO

37. picolinic acid decarboxylase, EC 4.1.1.45
   2-Amino-3-carboxymuconate semialdehyde + H+ -> 2-Aminomuconate 6-semialdehyde + CO2  (cytosol)
   Genes: ACMSD

38. aminomuconate-semialdehyde dehydrogenase, EC 1.2.1.32
   2-Aminomuconate 6-semialdehyde + H2O + NAD+ -> 2-Aminomuconate + 2 H+ + NADH  (cytosol)

39. 2-aminomuconate reductase, EC 1.5.1.-
   2-Aminomuconate + H2O + H+ + NADPH -> 2-Oxoadipate + NADP+ + Ammonium  (cytosol)

40. 2-oxoadipate shuttle (cytosol/mitochondria)
   2-Oxoadipate [cytosol] + 2-Oxoglutarate [mitochondrion] <-> 2-Oxoadipate [mitochondrion] + 2-Oxoglutarate [cytosol]
   Genes: SLC25A21

41. L-Kynurenine:2-oxoglutarate aminotransferase, EC 2.6.1.7
   L-Kynurenine + 2-Oxoglutarate -> 4-(2-Aminophenyl)-2,4-dioxobutanoate + L-Glutamate  (cytosol)
   Genes: AADAT or KYAT1 or AADAT

42. 4-(2-Aminophenyl)-2,4-dioxobutanoate dehydratase
   4-(2-Aminophenyl)-2,4-dioxobutanoate -> H2O + 4-Hydroxy-2-quinolinecarboxylic acid  (cytosol)

43. Quinolinate Synthase (Eukaryotic)
   2-Amino-3-carboxymuconate semialdehyde -> H2O + H+ + Quinolinate  (cytosol)

44. L-Formylkynurenine hydrolase, EC 3.7.1.3
   L-Formylkynurenine + H2O -> L-Alanine + H+ + N-Formylanthranilate  (cytosol)
   Genes: KYNU

Subsystem: Tryptophan metabolism